Reactions with no subsystem in Homo sapiens (part 27 of 103)
Subsystem of ecHuman-isozyme (HanhanXioyoge/ECOMAP), a genome-scale metabolic model of Homo sapiens. It holds 23914 reactions and 2328 genes.

6343. Acetyl-CoA hydrolase, EC 3.1.2.1
   acetyl-CoA + H2O → acetate + CoA + H+  (cytosol)
   Genes: ACOT12

6344. (reversible), EC 2.3.1.88
   acetyl-CoA + carnosine → acetylcarnosine + CoA + H+  (cytosol)
   Genes: NAA60

6345. MAR04426_EXP_2, EC 2.3.1.88
   acetylcarnosine + CoA + H+ → acetyl-CoA + carnosine  (cytosol)
   Genes: NAA60

6346. (reversible), EC 2.3.1.88
   acetyl-CoA + carnosine → acetylcarnosine + CoA + H+  (cytosol)
   Genes: NAA30

6347. MAR04426_EXP_3, EC 2.3.1.88
   acetylcarnosine + CoA + H+ → acetyl-CoA + carnosine  (cytosol)
   Genes: NAA30

6348. (reversible), EC 2.3.1.88
   acetyl-CoA + carnosine → acetylcarnosine + CoA + H+  (cytosol)
   Genes: NAA11

6349. MAR04426_EXP_4, EC 2.3.1.88
   acetylcarnosine + CoA + H+ → acetyl-CoA + carnosine  (cytosol)
   Genes: NAA11

6350. (reversible), EC 2.3.1.88
   acetyl-CoA + carnosine → acetylcarnosine + CoA + H+  (cytosol)
   Genes: NAA15

6351. MAR04426_EXP_5, EC 2.3.1.88
   acetylcarnosine + CoA + H+ → acetyl-CoA + carnosine  (cytosol)
   Genes: NAA15

6352. (reversible), EC 2.3.1.88
   acetyl-CoA + carnosine → acetylcarnosine + CoA + H+  (cytosol)
   Genes: NAA20

6353. MAR04426_EXP_6, EC 2.3.1.88
   acetylcarnosine + CoA + H+ → acetyl-CoA + carnosine  (cytosol)
   Genes: NAA20

6354. MAR05338_EXP_1, EC 2.3.1.199
   acetyl-CoA + S-[2-carboxy-1-(1H-imidazol-4-yl)ethyl]-L-cysteine → CoA + H+ + N-acetyl-S-[2-carboxy-1-(1H-imidazol-4-yl)ethyl]-L-cysteine  (cytosol)
   Genes: ELOVL5

6355. MAR05338_EXP_2, EC 2.3.1.199
   acetyl-CoA + S-[2-carboxy-1-(1H-imidazol-4-yl)ethyl]-L-cysteine → CoA + H+ + N-acetyl-S-[2-carboxy-1-(1H-imidazol-4-yl)ethyl]-L-cysteine  (cytosol)
   Genes: ELOVL1

6356. MAR05338_EXP_3, EC 2.3.1.199
   acetyl-CoA + S-[2-carboxy-1-(1H-imidazol-4-yl)ethyl]-L-cysteine → CoA + H+ + N-acetyl-S-[2-carboxy-1-(1H-imidazol-4-yl)ethyl]-L-cysteine  (cytosol)
   Genes: ELOVL4

6357. MAR05338_EXP_4, EC 2.3.1.199
   acetyl-CoA + S-[2-carboxy-1-(1H-imidazol-4-yl)ethyl]-L-cysteine → CoA + H+ + N-acetyl-S-[2-carboxy-1-(1H-imidazol-4-yl)ethyl]-L-cysteine  (cytosol)
   Genes: ELOVL3

6358. MAR05338_EXP_5, EC 2.3.1.199
   acetyl-CoA + S-[2-carboxy-1-(1H-imidazol-4-yl)ethyl]-L-cysteine → CoA + H+ + N-acetyl-S-[2-carboxy-1-(1H-imidazol-4-yl)ethyl]-L-cysteine  (cytosol)
   Genes: ELOVL7

6359. MAR05338_EXP_6, EC 2.3.1.199
   acetyl-CoA + S-[2-carboxy-1-(1H-imidazol-4-yl)ethyl]-L-cysteine → CoA + H+ + N-acetyl-S-[2-carboxy-1-(1H-imidazol-4-yl)ethyl]-L-cysteine  (cytosol)
   Genes: ELOVL6

6360. MAR05338_EXP_7, EC 2.3.1.199
   acetyl-CoA + S-[2-carboxy-1-(1H-imidazol-4-yl)ethyl]-L-cysteine → CoA + H+ + N-acetyl-S-[2-carboxy-1-(1H-imidazol-4-yl)ethyl]-L-cysteine  (cytosol)
   Genes: ELOVL2

6361. (reversible), EC 2.3.1.57
   acetyl-CoA + spermine → CoA + H+ + N1-acetylspermine  (cytosol)
   Genes: SAT1

6362. MAR06929_EXP_1, EC 2.3.1.57
   CoA + H+ + N1-acetylspermine → acetyl-CoA + spermine  (cytosol)
   Genes: SAT1

6363. (reversible), EC 2.3.1.57
   acetyl-CoA + spermine → CoA + H+ + N1-acetylspermine  (cytosol)
   Genes: SAT2

6364. MAR06929_EXP_2, EC 2.3.1.57
   CoA + H+ + N1-acetylspermine → acetyl-CoA + spermine  (cytosol)
   Genes: SAT2

6365. (reversible), EC 2.3.1.57
   acetyl-CoA + spermidine → CoA + H+ + N1-acetylspermidine  (cytosol)
   Genes: SAT1

6366. MAR06938_EXP_1, EC 2.3.1.57
   CoA + H+ + N1-acetylspermidine → acetyl-CoA + spermidine  (cytosol)
   Genes: SAT1

6367. (reversible), EC 2.3.1.57
   acetyl-CoA + spermidine → CoA + H+ + N1-acetylspermidine  (cytosol)
   Genes: SAT2

6368. MAR06938_EXP_2, EC 2.3.1.57
   CoA + H+ + N1-acetylspermidine → acetyl-CoA + spermidine  (cytosol)
   Genes: SAT2

6369. (reversible)
   acetyl-CoA + spermidine → CoA + H+ + N8-acetylspermidine  (cytosol)

6370. MAR06940
   CoA + H+ + N8-acetylspermidine → acetyl-CoA + spermidine  (cytosol)

6371. (reversible)
   acetyl-CoA + N1-acetylspermine → CoA + H+ + N1,N12-diacetylspermine  (cytosol)

6372. MAR06956
   CoA + H+ + N1,N12-diacetylspermine → acetyl-CoA + N1-acetylspermine  (cytosol)

6373. (reversible)
   acetyl-CoA + N1-acetylspermidine → CoA + H+ + N1,N8-diacetylspermidine  (cytosol)

6374. MAR06960
   CoA + H+ + N1,N8-diacetylspermidine → acetyl-CoA + N1-acetylspermidine  (cytosol)

6375. carboxybiotin-carboxyl-carrier-protein:acetyl-CoA carboxytransferase, EC 6.4.1.2
   acetyl-CoA + carboxybiotin-carboxyl-carrier → apoC-lys_btn + malonyl-CoA  (cytosol)
   Genes: ACACA

6376. MAR07671, EC 3.4.-.-
   apoC-lys_btn + H2O → MAM00185c + biocytin  (cytosol)

6377. MAR07669
   MAM00185c + lysine → apoC-lys + H+ + H2O  (cytosol)

6378. Biotinyl-5'-AMP:apo-[carboxylase] ligase (AMP-forming), EC 6.3.4.9, 6.3.4.10, 6.3.4.11, 6.3.4.15
   apoC-lys + biotinyl-5-AMP → AMP + apoC-lys_btn + H+  (cytosol)
   Genes: HLCS

6379. biotin-carboxyl-carrier-protein:carbon-dioxide ligase (ADP-forming), EC 6.3.4.14
   apoC-lys_btn + ATP + HCO3- → ADP + carboxybiotin-carboxyl-carrier + H+ + Pi  (cytosol)
   Genes: ACACA

6380. N6-D-Biotinyl-L-lysine amidohydrolase, EC 3.5.1.12
   biocytin + H2O → biotin + lysine  (cytosol)
   Genes: BTD

6381. biotin:CoA ligase (AMP-forming), EC 6.3.4.9, 6.3.4.10, 6.3.4.11, 6.3.4.15
   ATP + biotin + H+ → biotinyl-5-AMP + PPi  (cytosol)
   Genes: HLCS

6382. Formation of Homocitrulline, EC 2.1.3.8
   carbamoyl-phosphate + lysine → H+ + Pi + Homocitrulline  (cytosol)

6383. Formation of Homocitrulline (reversible), EC 2.1.3.8
   H+ + Pi + Homocitrulline → carbamoyl-phosphate + lysine  (cytosol)

6384. Metabolism (Formation/Degradation) of GlnHisLys (reversible)
   glutamine + histidine + lysine → 2 H2O + Glutaminyl-Histidyl-Lysine  (cytosol)

6385. Metabolism (Formation/Degradation) of GlnHisLys
   2 H2O + Glutaminyl-Histidyl-Lysine → glutamine + histidine + lysine  (cytosol)

6386. HCO3-:L-glutamine amido-ligase (ADP-forming, carbamate-phosphorylating), EC 6.3.5.5
   2 ATP + glutamine + H2O + HCO3- → 2 ADP + carbamoyl-phosphate + glutamate + 2 H+ + Pi  (cytosol)
   Genes: CAD

6387. UTP:L-glutamine amido-ligase (ADP-forming), EC 6.3.4.2
   ATP + glutamine + H2O + UTP → ADP + CTP + glutamate + 2 H+ + Pi  (cytosol)
   Genes: CTPS1

6388. 5-phosphoribosylamine:diphosphate phospho-alpha-D-ribosyltransferase (glutamate-amidating), EC 2.4.2.14
   glutamine + H2O + PRPP → 5-phosphoribosylamine + glutamate + PPi  (cytosol)
   Genes: PPAT

6389. L-Glutamine:tRNA(Gln) ligase (AMP-forming), EC 6.1.1.18
   ATP + glutamine + tRNA(gln) → AMP + L-glutaminyl-tRNA(gln) + PPi  (cytosol)
   Genes: QARS1

6390. MAR05161
   1218 ATP + 31 glycyl-tRNA(gly) + 1219 H2O + 30 L-alanyl-tRNA(ala) + 9 L-arginyl-tRNA(arg) + 21 L-asparaginyl-tRNA(asn) + 25 L-aspartyl-tRNA(asp) + 12 L-cysteinyl-tRNA(cys) + 17 L-glutaminyl-tRNA(gln) + 25 L-glutamyl-tRNA(glu) + 13 L-histidyl-tRNA(his) + 18 L-isoleucyl-tRNA(ile) + 31 L-leucyl-tRNA(leu) + 35 L-lysyl-tRNA(lys) + 5 L-methionyl-tRNA(met) + 8 L-phenylalanyl-tRNA(phe) + 21 L-prolyl-tRNA(pro) + 18 L-seryl-tRNA(ser) + 22 L-threonyl-tRNA(thr) + 8 L-tryptophanyl-tRNA(trp) + 21 L-tyrosyl-tRNA(tyr) + 36 L-valyl-tRNA(val) → 1218 ADP + 1618 H+ + haptoglobin + 1218 Pi + 30 tRNA(ala) + 9 tRNA(arg) + 21 tRNA(asn) + 25 tRNA(asp) + 12 tRNA(cys) + 17 tRNA(gln) + 25 tRNA(glu) + 31 tRNA(gly) + 13 tRNA(his) + 18 tRNA(ile) + 31 tRNA(leu) + 35 tRNA(lys) + 5 tRNA(met) + 8 tRNA(phe) + 21 tRNA(pro) + 18 tRNA(ser) + 22 tRNA(thr) + 8 tRNA(trp) + 21 tRNA(tyr) + 36 tRNA(val)  (cytosol)

6391. MAR05273
   405 ATP + 810 H2O + haptoglobin → 405 ADP + 30 alanine + 9 arginine + 21 asparagine + 25 aspartate + 12 cysteine + 25 glutamate + 17 glutamine + 31 glycine + 411 H+ + 13 histidine + 18 isoleucine + 31 leucine + 35 lysine + 5 methionine + 8 phenylalanine + 405 Pi + 21 proline + 18 serine + 22 threonine + 8 tryptophan + 21 tyrosine + 36 valine  (cytosol)

6392. MAR08607
   4-methylthio-2-oxobutanoic acid + glutamine + 2 H+ → glutamate + methionine  (cytosol)

6393. Metabolism (Formation/Degradation) of HisMet (reversible)
   histidine + methionine → H2O + Histidyl-Methionine  (cytosol)

6394. Metabolism (Formation/Degradation) of HisMet
   H2O + Histidyl-Methionine → histidine + methionine  (cytosol)

6395. Formation of Methyl-Histidine, EC 2.1.1.-
   histidine + SAM → H+ + SAH + 3-Methylhistidine  (cytosol)

6396. Formation of Methyl-Histidine (reversible), EC 2.1.1.-
   H+ + SAH + 3-Methylhistidine → histidine + SAM  (cytosol)

6397. Metabolism (Formation/Degradation) of GlnHisHis (reversible)
   glutamine + 2 histidine → 2 H2O + Glutaminyl-Histidyl-Histidine  (cytosol)

6398. Metabolism (Formation/Degradation) of GlnHisHis
   2 H2O + Glutaminyl-Histidyl-Histidine → glutamine + 2 histidine  (cytosol)

6399. Phenylacetyl-CoA:L-glutamine alpha-N-phenylacetyltransferase
   glutamine + phenylacetyl-CoA → CoA + phenylacetylglutamine  (cytosol)

6400. L-glutamine amidohydrolase, EC 3.5.1.2, 3.5.1.38
   glutamine + H2O → glutamate + H+ + NH3  (cytosol)
   Genes: GLS2

6401. Metabolism (Formation/Degradation) of GlnLysLys (reversible)
   glutamine + 2 lysine → 2 H2O + Glutaminyl-Lysyl-Lysine  (cytosol)

6402. Metabolism (Formation/Degradation) of GlnLysLys
   2 H2O + Glutaminyl-Lysyl-Lysine → glutamine + 2 lysine  (cytosol)

6403. Metabolism (Formation/Degradation) of GlnLysTrp (reversible)
   glutamine + lysine + tryptophan → 2 H2O + Glutaminyl-Lysyl-Tryptophan  (cytosol)

6404. Metabolism (Formation/Degradation) of GlnLysTrp
   2 H2O + Glutaminyl-Lysyl-Tryptophan → glutamine + lysine + tryptophan  (cytosol)

6405. Metabolism (Formation/Degradation) of GlnTyrLeu (reversible)
   glutamine + leucine + tyrosine → 2 H2O + Glutaminyl-Tyrosyl-Leucine  (cytosol)

6406. Metabolism (Formation/Degradation) of GlnTyrLeu
   2 H2O + Glutaminyl-Tyrosyl-Leucine → glutamine + leucine + tyrosine  (cytosol)

6407. Metabolism (Formation/Degradation) of HisMetGln (reversible)
   glutamine + histidine + methionine → 2 H2O + Histidyl-Methionyl-Glutamine  (cytosol)

6408. Metabolism (Formation/Degradation) of HisMetGln
   2 H2O + Histidyl-Methionyl-Glutamine → glutamine + histidine + methionine  (cytosol)

6409. Metabolism (Formation/Degradation) of LysGlnPhe (reversible)
   glutamine + lysine + phenylalanine → 2 H2O + Lysyl-Glutaminyl-Phenylalanine  (cytosol)

6410. Metabolism (Formation/Degradation) of LysGlnPhe
   2 H2O + Lysyl-Glutaminyl-Phenylalanine → glutamine + lysine + phenylalanine  (cytosol)

6411. Metabolism (Formation/Degradation) of MetGlnTyr (reversible)
   glutamine + methionine + tyrosine → 2 H2O + Methionyl-Glutaminyl-Tyrosine  (cytosol)

6412. Metabolism (Formation/Degradation) of MetGlnTyr
   2 H2O + Methionyl-Glutaminyl-Tyrosine → glutamine + methionine + tyrosine  (cytosol)

6413. Metabolism (Formation/Degradation) of PheGlnPhe (reversible)
   glutamine + 2 phenylalanine → 2 H2O + Phenylalanyl-Glutaminyl-Phenylalanine  (cytosol)

6414. Metabolism (Formation/Degradation) of PheGlnPhe
   2 H2O + Phenylalanyl-Glutaminyl-Phenylalanine → glutamine + 2 phenylalanine  (cytosol)

6415. Metabolism (Formation/Degradation) of PheTyrGln (reversible)
   glutamine + phenylalanine + tyrosine → 2 H2O + Phenylalanyl-Tyrosinyl-Glutamine  (cytosol)

6416. Metabolism (Formation/Degradation) of PheTyrGln
   2 H2O + Phenylalanyl-Tyrosinyl-Glutamine → glutamine + phenylalanine + tyrosine  (cytosol)

6417. Metabolism (Formation/Degradation) of ProGlnPro (reversible)
   glutamine + 2 proline → 2 H2O + Prolyl-Glutaminyl-Proline  (cytosol)

6418. Metabolism (Formation/Degradation) of ProGlnPro
   2 H2O + Prolyl-Glutaminyl-Proline → glutamine + 2 proline  (cytosol)

6419. Metabolism (Formation/Degradation) of ProValGln (reversible)
   glutamine + proline + valine → 2 H2O + Prolyl-Valyl-Glutamine  (cytosol)

6420. Metabolism (Formation/Degradation) of ProValGln
   2 H2O + Prolyl-Valyl-Glutamine → glutamine + proline + valine  (cytosol)

6421. Metabolism (Formation/Degradation) of ThrGlnTyr (reversible)
   glutamine + threonine + tyrosine → 2 H2O + Threonyl-Glutaminyl-Tyrosine  (cytosol)

6422. Metabolism (Formation/Degradation) of ThrGlnTyr
   2 H2O + Threonyl-Glutaminyl-Tyrosine → glutamine + threonine + tyrosine  (cytosol)

6423. Metabolism (Formation/Degradation) of TrpGlnGln (reversible)
   2 glutamine + tryptophan → 2 H2O + Tryptophanyl-Glutaminyl-Glutamine  (cytosol)

6424. Metabolism (Formation/Degradation) of TrpGlnGln
   2 H2O + Tryptophanyl-Glutaminyl-Glutamine → 2 glutamine + tryptophan  (cytosol)

6425. Metabolism (Formation/Degradation) of TrpTyrGln (reversible)
   glutamine + tryptophan + tyrosine → 2 H2O + Tryptophanyl-Tyrosyl-Glutamine  (cytosol)

6426. Metabolism (Formation/Degradation) of TrpTyrGln
   2 H2O + Tryptophanyl-Tyrosyl-Glutamine → glutamine + tryptophan + tyrosine  (cytosol)

6427. L-Tryptophan, Tetrahydrobiopterin:Oxygen Oxidoreductase (5-Hydroxylating), EC 1.14.16.4
   O2 + tetrahydrobiopterin + tryptophan → 5-hydroxy-L-tryptophan + dihydrobiopterin + H2O  (cytosol)
   Genes: TPH2

6428. 5-hydroxy-L-tryptophan:oxygen 2,3-dioxygenase (indole-decyclizing), EC 1.13.11.52
   5-hydroxy-L-tryptophan + O2 → 5-hydroxy-N-formylkynurenine  (cytosol)
   Genes: IDO1

6429. Aryl-formylamine amidohydrolase, EC 3.5.1.9
   5-hydroxy-N-formylkynurenine + H2O → 5-hydroxykynurenine + formate + H+  (cytosol)
   Genes: AFMID

6430. 5-Hydroxykynurenamine decarboxy-lyase, EC 4.1.1.28
   5-hydroxykynurenine + H+ → 5-hydroxykynurenamine + CO2  (cytosol)
   Genes: DDC

6431. 5-Hydroxykynurenamine:oxygen oxidoreductase(deaminating)(flavin-containing), EC 1.4.3.4
   5-hydroxykynurenamine + O2 → 4,6-dihydroxyquinoline + H+ + H2O2 + NH3  (cytosol)
   Genes: MAOB

6432. 5-Hydroxykynurenamine:oxygen oxidoreductase(deaminating)(flavin-containing), EC 1.4.3.4
   5-hydroxykynurenamine + O2 → 4,6-dihydroxyquinoline + H+ + H2O2 + NH3  (cytosol)
   Genes: MAOA

6433. formate:NAD+ oxidoreductase, EC 1.5.1.6
   formate + NAD+ → CO2 + NADH  (cytosol)
   Genes: ALDH1L2

6434. formate:NAD+ oxidoreductase, EC 1.5.1.6
   formate + NAD+ → CO2 + NADH  (cytosol)
   Genes: ALDH1L1

6435. 5-hydroxy-L-tryptophan:oxygen 2,3-dioxygenase (indole-decyclizing), EC 1.13.11.52
   5-hydroxy-L-tryptophan + O2 → 5-hydroxy-N-formylkynurenine  (cytosol)
   Genes: IDO2

6436. 5,6,7,8-tetrahydrobiopterin:NAD+ oxidoreductase, EC 1.5.1.34
   dihydrobiopterin + H+ + NADH → NAD+ + tetrahydrobiopterin  (cytosol)
   Genes: QDPR

6437. 5,6,7,8-tetrahydrobiopterin:NAD+ oxidoreductase (reversible), EC 1.5.1.34
   NAD+ + tetrahydrobiopterin → dihydrobiopterin + H+ + NADH  (cytosol)
   Genes: QDPR

6438. 5,6,7,8-tetrahydrobiopterin:NADP+ oxidoreductase, EC 1.5.1.34
   dihydrobiopterin + H+ + NADPH → NADP+ + tetrahydrobiopterin  (cytosol)
   Genes: QDPR

6439. tetrahydrobiopterin:NADP+ oxidoreductase (6-pyruvoyltetrahydropterin-forming) (reversible), EC 1.1.1.153
   2 NADP+ + tetrahydrobiopterin → 6-pyruvoyltetrahydropterin + 2 H+ + 2 NADPH  (cytosol)
   Genes: SPR

6440. 6-Lactoyl-5,6,7,8-tetrahydropterin:NADP+ 2'-oxidoreductase, EC 1.1.1.153, 1.1.1.220
   6-pyruvoyltetrahydropterin + H+ + NADPH → 6-lactoyl-5,6,7,8-tetrahydropterin + NADP+  (cytosol)
   Genes: SPR

6441. tetrahydrobiopterin:NADP+ oxidoreductase, EC 1.1.1.153
   6-lactoyl-5,6,7,8-tetrahydropterin + H+ + NADPH → NADP+ + tetrahydrobiopterin  (cytosol)
   Genes: SPR

6442. 5,6,7,8-tetrahydrobiopterin:NADP+ oxidoreductase (reversible), EC 1.5.1.34
   NADP+ + tetrahydrobiopterin → dihydrobiopterin + H+ + NADPH  (cytosol)
   Genes: QDPR

6443. L-tryptophan,tetrahydrobiopterin:oxygen oxidoreductase(5-hydroxylating), EC 1.14.16.4
   O2 + tetrahydrobiopterin + tryptophan → 4alpha-hydroxytetrahydrobiopterin + 5-hydroxy-L-tryptophan  (cytosol)
   Genes: TPH1

6444. MAR04539_EXP_1, EC 4.2.1.96
   4alpha-hydroxytetrahydrobiopterin → H2O + O2-4a-cyclic-tetrahydrobiopterin  (cytosol)
   Genes: PCBD2

6445. (reversible), EC 4.2.1.96
   H2O + O2-4a-cyclic-tetrahydrobiopterin → 4alpha-hydroxytetrahydrobiopterin  (cytosol)
   Genes: PCBD2

6446. MAR04539_EXP_2, EC 4.2.1.96
   4alpha-hydroxytetrahydrobiopterin → H2O + O2-4a-cyclic-tetrahydrobiopterin  (cytosol)
   Genes: PCBD1

6447. (reversible), EC 4.2.1.96
   H2O + O2-4a-cyclic-tetrahydrobiopterin → 4alpha-hydroxytetrahydrobiopterin  (cytosol)
   Genes: PCBD1

6448. 4a-hydroxytetrahydrobiopterin hydro-lyase, EC 4.2.1.96
   4alpha-hydroxytetrahydrobiopterin → H2O + quinonoid dihydrobiopterin  (cytosol)
   Genes: PCBD2

6449. (reversible), EC 4.2.1.96
   quinonoid dihydrobiopterin → O2-4a-cyclic-tetrahydrobiopterin  (cytosol)
   Genes: PCBD2

6450. MAR04541_EXP_1, EC 4.2.1.96
   O2-4a-cyclic-tetrahydrobiopterin → quinonoid dihydrobiopterin  (cytosol)
   Genes: PCBD2

6451. (reversible), EC 4.2.1.96
   quinonoid dihydrobiopterin → O2-4a-cyclic-tetrahydrobiopterin  (cytosol)
   Genes: PCBD1

6452. MAR04541_EXP_2, EC 4.2.1.96
   O2-4a-cyclic-tetrahydrobiopterin → quinonoid dihydrobiopterin  (cytosol)
   Genes: PCBD1

6453. 4a-hydroxytetrahydrobiopterin hydro-lyase (reversible), EC 4.2.1.96
   H2O + quinonoid dihydrobiopterin → 4alpha-hydroxytetrahydrobiopterin  (cytosol)
   Genes: PCBD2

6454. 4a-hydroxytetrahydrobiopterin hydro-lyase, EC 4.2.1.96
   4alpha-hydroxytetrahydrobiopterin → H2O + quinonoid dihydrobiopterin  (cytosol)
   Genes: PCBD1

6455. 4a-hydroxytetrahydrobiopterin hydro-lyase (reversible), EC 4.2.1.96
   H2O + quinonoid dihydrobiopterin → 4alpha-hydroxytetrahydrobiopterin  (cytosol)
   Genes: PCBD1

6456. 4a-hydroxytetrahydrobiopterin hydro-lyase, EC 4.2.1.96
   4alpha-hydroxytetrahydrobiopterin → dihydrobiopterin + H2O  (cytosol)
   Genes: PCBD2

6457. 4a-hydroxytetrahydrobiopterin hydro-lyase, EC 4.2.1.96
   4alpha-hydroxytetrahydrobiopterin → dihydrobiopterin + H2O  (cytosol)
   Genes: PCBD1

6458. L-tryptophan,tetrahydrobiopterin:oxygen oxidoreductase(5-hydroxylating), EC 1.14.16.4
   O2 + tetrahydrobiopterin + tryptophan → 4alpha-hydroxytetrahydrobiopterin + 5-hydroxy-L-tryptophan  (cytosol)
   Genes: TPH2

6459. L-Tyrosine,tetrahydrobiopterin:oxygen oxidoreductase (3-hydroxylating), EC 1.14.16.2
   O2 + tetrahydrobiopterin + tyrosine → dihydrobiopterin + H2O + L-dopa  (cytosol)
   Genes: TH

6460. MAR06730_EXP_1, EC 2.1.1.6
   L-dopa + SAM → 3-O-methyldopa + H+ + SAH  (cytosol)
   Genes: COMT

6461. MAR06730_EXP_2, EC 2.1.1.6
   L-dopa + SAM → 3-O-methyldopa + H+ + SAH  (cytosol)
   Genes: LRRC51

6462. 3,4-Dihydroxy-L-phenylalanine carboxy-lyase, EC 4.1.1.28
   H+ + L-dopa → CO2 + dopamine  (cytosol)
   Genes: DDC

6463. 4-(2-aminoethyl)-1,2-benzenediol:oxygen oxidoreductase(deaminating)(flavin-containing), EC 1.4.3.4, 1.4.3.6, 1.4.3.21, 1.4.3.22
   dopamine + H2O + O2 → 3,4-dihydroxyphenylacetaldehyde + H+ + H2O2 + NH3  (cytosol)
   Genes: AOC1

6464. 3,4-Dihydroxyphenylacetaldehyde hydro-lyase (adding dopamine), EC 4.2.1.78
   3,4-dihydroxyphenylacetaldehyde + dopamine → H2O + norlaudanosoline  (cytosol)

6465. 3,4-Dihydroxyphenylacetaldehyde hydro-lyase (adding dopamine) (reversible), EC 4.2.1.78
   H2O + norlaudanosoline → 3,4-dihydroxyphenylacetaldehyde + dopamine  (cytosol)

6466. 3,4-dihydroxyphenylacetaldehyde:NAD+ oxidoreductase, EC 1.2.1.5
   3,4-dihydroxyphenylacetaldehyde + H2O + NAD+ → 3,4-dihydroxyphenylacetate + 2 H+ + NADH  (cytosol)
   Genes: ALDH3B1

6467. S-Adenosyl-L-methionine:catechol O-methyltransferase, EC 2.1.1.6
   3,4-dihydroxyphenylacetate + SAM → H+ + homovanillate + SAH  (cytosol)
   Genes: COMT

6468. S-Adenosyl-L-methionine:catechol O-methyltransferase, EC 2.1.1.6
   3,4-dihydroxyphenylacetate + SAM → H+ + homovanillate + SAH  (cytosol)
   Genes: LRRC51

6469. 3,4-dihydroxyphenylacetaldehyde:NAD+ oxidoreductase, EC 1.2.1.5
   3,4-dihydroxyphenylacetaldehyde + H2O + NAD+ → 3,4-dihydroxyphenylacetate + 2 H+ + NADH  (cytosol)
   Genes: ALDH3A1

6470. 3,4-dihydroxyphenylacetaldehyde:NAD+ oxidoreductase, EC 1.2.1.5
   3,4-dihydroxyphenylacetaldehyde + H2O + NAD+ → 3,4-dihydroxyphenylacetate + 2 H+ + NADH  (cytosol)
   Genes: ALDH3B2

6471. 3,4-dihydroxyphenylacetaldehyde:NAD+ oxidoreductase, EC 1.2.1.5
   3,4-dihydroxyphenylacetaldehyde + H2O + NAD+ → 3,4-dihydroxyphenylacetate + 2 H+ + NADH  (cytosol)
   Genes: ALDH1A3

6472. 3,4-Dihydroxyphenylacetaldehyde:NADP+ oxidoreductase, EC 1.2.1.5
   3,4-dihydroxyphenylacetaldehyde + H2O + NADP+ → 3,4-dihydroxyphenylacetate + 2 H+ + NADPH  (cytosol)
   Genes: ALDH3B1

6473. 3,4-Dihydroxyphenylacetaldehyde:NADP+ oxidoreductase, EC 1.2.1.5
   3,4-dihydroxyphenylacetaldehyde + H2O + NADP+ → 3,4-dihydroxyphenylacetate + 2 H+ + NADPH  (cytosol)
   Genes: ALDH3A1

6474. 3,4-Dihydroxyphenylacetaldehyde:NADP+ oxidoreductase, EC 1.2.1.5
   3,4-dihydroxyphenylacetaldehyde + H2O + NADP+ → 3,4-dihydroxyphenylacetate + 2 H+ + NADPH  (cytosol)
   Genes: ALDH3B2

6475. 3,4-Dihydroxyphenylacetaldehyde:NADP+ oxidoreductase, EC 1.2.1.5
   3,4-dihydroxyphenylacetaldehyde + H2O + NADP+ → 3,4-dihydroxyphenylacetate + 2 H+ + NADPH  (cytosol)
   Genes: ALDH1A3

6476. 3, 4-Dihydroxyphenylethanol:NADP+ Reductase, EC 1.1.1.2
   3,4-dihydroxyphenylacetaldehyde + H+ + NADPH → NADP+ + 3,4-Dihydroxyphenylethanol  (cytosol)
   Genes: AKR1A1

6477. 4-(2-aminoethyl)-1,2-benzenediol:oxygen oxidoreductase(deaminating)(flavin-containing), EC 1.4.3.4, 1.4.3.6, 1.4.3.21, 1.4.3.22
   dopamine + H2O + O2 → 3,4-dihydroxyphenylacetaldehyde + H+ + H2O2 + NH3  (cytosol)
   Genes: MAOB

6478. 4-(2-aminoethyl)-1,2-benzenediol:oxygen oxidoreductase(deaminating)(flavin-containing), EC 1.4.3.4, 1.4.3.6, 1.4.3.21, 1.4.3.22
   dopamine + H2O + O2 → 3,4-dihydroxyphenylacetaldehyde + H+ + H2O2 + NH3  (cytosol)
   Genes: AOC3

6479. 4-(2-aminoethyl)-1,2-benzenediol:oxygen oxidoreductase(deaminating)(flavin-containing), EC 1.4.3.4, 1.4.3.6, 1.4.3.21, 1.4.3.22
   dopamine + H2O + O2 → 3,4-dihydroxyphenylacetaldehyde + H+ + H2O2 + NH3  (cytosol)
   Genes: AOC2

6480. 4-(2-aminoethyl)-1,2-benzenediol:oxygen oxidoreductase(deaminating)(flavin-containing), EC 1.4.3.4, 1.4.3.6, 1.4.3.21, 1.4.3.22
   dopamine + H2O + O2 → 3,4-dihydroxyphenylacetaldehyde + H+ + H2O2 + NH3  (cytosol)
   Genes: MAOA

6481. S-Adenosyl-L-methionine:catechol O-methyltransferase, EC 2.1.1.6
   dopamine + SAM → 3-methoxytyramine + H+ + SAH  (cytosol)
   Genes: COMT

6482. S-Adenosyl-L-methionine:catechol O-methyltransferase, EC 2.1.1.6
   dopamine + SAM → 3-methoxytyramine + H+ + SAH  (cytosol)
   Genes: LRRC51

6483. (reversible)
   dopamine + formaldehyde → 6,7-dihydroxy-1,2,3,4-tetrahydroisoquinoline + H2O  (cytosol)

6484. MAR06807
   6,7-dihydroxy-1,2,3,4-tetrahydroisoquinoline + H2O → dopamine + formaldehyde  (cytosol)

6485. MAR06808_EXP_1, EC 1.11.1.7
   dopamine + H2O2 → dopamine-O-quinone + 2 H2O  (cytosol)
   Genes: PRDX6

6486. (reversible), EC 2.5.1.18
   dopamine-O-quinone + GSH → 5-S-glutathionyl-dopamine  (cytosol)
   Genes: MGST1

6487. MAR06811_EXP_1, EC 2.5.1.18
   5-S-glutathionyl-dopamine → dopamine-O-quinone + GSH  (cytosol)
   Genes: MGST1

6488. (reversible), EC 2.5.1.18
   dopamine-O-quinone + GSH → 5-S-glutathionyl-dopamine  (cytosol)
   Genes: MGST3

6489. MAR06811_EXP_10, EC 2.5.1.18
   5-S-glutathionyl-dopamine → dopamine-O-quinone + GSH  (cytosol)
   Genes: MGST3

6490. (reversible), EC 2.5.1.18
   dopamine-O-quinone + GSH → 5-S-glutathionyl-dopamine  (cytosol)
   Genes: GSTO1

6491. MAR06811_EXP_11, EC 2.5.1.18
   5-S-glutathionyl-dopamine → dopamine-O-quinone + GSH  (cytosol)
   Genes: GSTO1

6492. (reversible), EC 2.5.1.18
   dopamine-O-quinone + GSH → 5-S-glutathionyl-dopamine  (cytosol)
   Genes: HPGDS

6493. MAR06811_EXP_12, EC 2.5.1.18
   5-S-glutathionyl-dopamine → dopamine-O-quinone + GSH  (cytosol)
   Genes: HPGDS

6494. (reversible), EC 2.5.1.18
   dopamine-O-quinone + GSH → 5-S-glutathionyl-dopamine  (cytosol)
   Genes: GSTM4

6495. MAR06811_EXP_13, EC 2.5.1.18
   5-S-glutathionyl-dopamine → dopamine-O-quinone + GSH  (cytosol)
   Genes: GSTM4

6496. (reversible), EC 2.5.1.18
   dopamine-O-quinone + GSH → 5-S-glutathionyl-dopamine  (cytosol)
   Genes: GSTA4

6497. MAR06811_EXP_14, EC 2.5.1.18
   5-S-glutathionyl-dopamine → dopamine-O-quinone + GSH  (cytosol)
   Genes: GSTA4

6498. (reversible), EC 2.5.1.18
   dopamine-O-quinone + GSH → 5-S-glutathionyl-dopamine  (cytosol)
   Genes: GSTA3

6499. MAR06811_EXP_15, EC 2.5.1.18
   5-S-glutathionyl-dopamine → dopamine-O-quinone + GSH  (cytosol)
   Genes: GSTA3

6500. (reversible), EC 2.5.1.18
   dopamine-O-quinone + GSH → 5-S-glutathionyl-dopamine  (cytosol)
   Genes: GSTA5

6501. MAR06811_EXP_16, EC 2.5.1.18
   5-S-glutathionyl-dopamine → dopamine-O-quinone + GSH  (cytosol)
   Genes: GSTA5

6502. (reversible), EC 2.5.1.18
   dopamine-O-quinone + GSH → 5-S-glutathionyl-dopamine  (cytosol)
   Genes: GSTK1

6503. MAR06811_EXP_17, EC 2.5.1.18
   5-S-glutathionyl-dopamine → dopamine-O-quinone + GSH  (cytosol)
   Genes: GSTK1

6504. (reversible), EC 2.5.1.18
   dopamine-O-quinone + GSH → 5-S-glutathionyl-dopamine  (cytosol)
   Genes: GSTM2

6505. MAR06811_EXP_18, EC 2.5.1.18
   5-S-glutathionyl-dopamine → dopamine-O-quinone + GSH  (cytosol)
   Genes: GSTM2

6506. (reversible), EC 2.5.1.18
   dopamine-O-quinone + GSH → 5-S-glutathionyl-dopamine  (cytosol)
   Genes: GSTA1

6507. MAR06811_EXP_19, EC 2.5.1.18
   5-S-glutathionyl-dopamine → dopamine-O-quinone + GSH  (cytosol)
   Genes: GSTA1

6508. (reversible), EC 2.5.1.18
   dopamine-O-quinone + GSH → 5-S-glutathionyl-dopamine  (cytosol)
   Genes: GSTO2

6509. MAR06811_EXP_2, EC 2.5.1.18
   5-S-glutathionyl-dopamine → dopamine-O-quinone + GSH  (cytosol)
   Genes: GSTO2

6510. (reversible), EC 2.5.1.18
   dopamine-O-quinone + GSH → 5-S-glutathionyl-dopamine  (cytosol)
   Genes: GSTA2

6511. MAR06811_EXP_20, EC 2.5.1.18
   5-S-glutathionyl-dopamine → dopamine-O-quinone + GSH  (cytosol)
   Genes: GSTA2

6512. (reversible), EC 2.5.1.18
   dopamine-O-quinone + GSH → 5-S-glutathionyl-dopamine  (cytosol)
   Genes: GSTP1

6513. MAR06811_EXP_3, EC 2.5.1.18
   5-S-glutathionyl-dopamine → dopamine-O-quinone + GSH  (cytosol)
   Genes: GSTP1

6514. (reversible), EC 2.5.1.18
   dopamine-O-quinone + GSH → 5-S-glutathionyl-dopamine  (cytosol)
   Genes: MGST2

6515. MAR06811_EXP_4, EC 2.5.1.18
   5-S-glutathionyl-dopamine → dopamine-O-quinone + GSH  (cytosol)
   Genes: MGST2

6516. (reversible), EC 2.5.1.18
   dopamine-O-quinone + GSH → 5-S-glutathionyl-dopamine  (cytosol)
   Genes: GSTZ1

6517. MAR06811_EXP_5, EC 2.5.1.18
   5-S-glutathionyl-dopamine → dopamine-O-quinone + GSH  (cytosol)
   Genes: GSTZ1

6518. (reversible), EC 2.5.1.18
   dopamine-O-quinone + GSH → 5-S-glutathionyl-dopamine  (cytosol)
   Genes: GSTT2B

6519. MAR06811_EXP_6, EC 2.5.1.18
   5-S-glutathionyl-dopamine → dopamine-O-quinone + GSH  (cytosol)
   Genes: GSTT2B

6520. (reversible), EC 2.5.1.18
   dopamine-O-quinone + GSH → 5-S-glutathionyl-dopamine  (cytosol)
   Genes: GSTM1

6521. MAR06811_EXP_7, EC 2.5.1.18
   5-S-glutathionyl-dopamine → dopamine-O-quinone + GSH  (cytosol)
   Genes: GSTM1

6522. (reversible), EC 2.5.1.18
   dopamine-O-quinone + GSH → 5-S-glutathionyl-dopamine  (cytosol)
   Genes: GSTM5

6523. MAR06811_EXP_8, EC 2.5.1.18
   5-S-glutathionyl-dopamine → dopamine-O-quinone + GSH  (cytosol)
   Genes: GSTM5

6524. (reversible), EC 2.5.1.18
   dopamine-O-quinone + GSH → 5-S-glutathionyl-dopamine  (cytosol)
   Genes: GSTM3

6525. MAR06811_EXP_9, EC 2.5.1.18
   5-S-glutathionyl-dopamine → dopamine-O-quinone + GSH  (cytosol)
   Genes: GSTM3

6526. MAR06813_EXP_1, EC 1.11.1.7, 1.11.1.8, 1.11.2.2
   dopamine-O-quinone + H2O2 → dopaminochrome + H+ + 2 H2O  (cytosol)
   Genes: MPO

6527. (reversible), EC 1.6.5.5
   dopaminochrome + NADPH → aminochrome-O-semiquinone + NADP+  (cytosol)
   Genes: CRYZ

6528. MAR06814, EC 1.6.5.5
   aminochrome-O-semiquinone + NADP+ → dopaminochrome + NADPH  (cytosol)
   Genes: CRYZ

6529. (reversible), EC 2.5.1.18
   dopaminochrome + GSH → 5-S-glutathionyl-aminochrome reduced  (cytosol)
   Genes: MGST1

6530. MAR06815_EXP_1, EC 2.5.1.18
   5-S-glutathionyl-aminochrome reduced → dopaminochrome + GSH  (cytosol)
   Genes: MGST1

6531. (reversible), EC 2.5.1.18
   dopaminochrome + GSH → 5-S-glutathionyl-aminochrome reduced  (cytosol)
   Genes: MGST3

6532. MAR06815_EXP_10, EC 2.5.1.18
   5-S-glutathionyl-aminochrome reduced → dopaminochrome + GSH  (cytosol)
   Genes: MGST3

6533. (reversible), EC 2.5.1.18
   dopaminochrome + GSH → 5-S-glutathionyl-aminochrome reduced  (cytosol)
   Genes: GSTO1

6534. MAR06815_EXP_11, EC 2.5.1.18
   5-S-glutathionyl-aminochrome reduced → dopaminochrome + GSH  (cytosol)
   Genes: GSTO1

6535. (reversible), EC 2.5.1.18
   dopaminochrome + GSH → 5-S-glutathionyl-aminochrome reduced  (cytosol)
   Genes: HPGDS

6536. MAR06815_EXP_12, EC 2.5.1.18
   5-S-glutathionyl-aminochrome reduced → dopaminochrome + GSH  (cytosol)
   Genes: HPGDS

6537. (reversible), EC 2.5.1.18
   dopaminochrome + GSH → 5-S-glutathionyl-aminochrome reduced  (cytosol)
   Genes: GSTM4

6538. MAR06815_EXP_13, EC 2.5.1.18
   5-S-glutathionyl-aminochrome reduced → dopaminochrome + GSH  (cytosol)
   Genes: GSTM4

6539. (reversible), EC 2.5.1.18
   dopaminochrome + GSH → 5-S-glutathionyl-aminochrome reduced  (cytosol)
   Genes: GSTA4

6540. MAR06815_EXP_14, EC 2.5.1.18
   5-S-glutathionyl-aminochrome reduced → dopaminochrome + GSH  (cytosol)
   Genes: GSTA4

6541. (reversible), EC 2.5.1.18
   dopaminochrome + GSH → 5-S-glutathionyl-aminochrome reduced  (cytosol)
   Genes: GSTA3

6542. MAR06815_EXP_15, EC 2.5.1.18
   5-S-glutathionyl-aminochrome reduced → dopaminochrome + GSH  (cytosol)
   Genes: GSTA3

6543. (reversible), EC 2.5.1.18
   dopaminochrome + GSH → 5-S-glutathionyl-aminochrome reduced  (cytosol)
   Genes: GSTA5

6544. MAR06815_EXP_16, EC 2.5.1.18
   5-S-glutathionyl-aminochrome reduced → dopaminochrome + GSH  (cytosol)
   Genes: GSTA5

6545. (reversible), EC 2.5.1.18
   dopaminochrome + GSH → 5-S-glutathionyl-aminochrome reduced  (cytosol)
   Genes: GSTK1

6546. MAR06815_EXP_17, EC 2.5.1.18
   5-S-glutathionyl-aminochrome reduced → dopaminochrome + GSH  (cytosol)
   Genes: GSTK1

6547. (reversible), EC 2.5.1.18
   dopaminochrome + GSH → 5-S-glutathionyl-aminochrome reduced  (cytosol)
   Genes: GSTM2

6548. MAR06815_EXP_18, EC 2.5.1.18
   5-S-glutathionyl-aminochrome reduced → dopaminochrome + GSH  (cytosol)
   Genes: GSTM2

6549. (reversible), EC 2.5.1.18
   dopaminochrome + GSH → 5-S-glutathionyl-aminochrome reduced  (cytosol)
   Genes: GSTA1

6550. MAR06815_EXP_19, EC 2.5.1.18
   5-S-glutathionyl-aminochrome reduced → dopaminochrome + GSH  (cytosol)
   Genes: GSTA1

6551. (reversible), EC 2.5.1.18
   dopaminochrome + GSH → 5-S-glutathionyl-aminochrome reduced  (cytosol)
   Genes: GSTO2

6552. MAR06815_EXP_2, EC 2.5.1.18
   5-S-glutathionyl-aminochrome reduced → dopaminochrome + GSH  (cytosol)
   Genes: GSTO2

6553. (reversible), EC 2.5.1.18
   dopaminochrome + GSH → 5-S-glutathionyl-aminochrome reduced  (cytosol)
   Genes: GSTA2

6554. MAR06815_EXP_20, EC 2.5.1.18
   5-S-glutathionyl-aminochrome reduced → dopaminochrome + GSH  (cytosol)
   Genes: GSTA2

6555. (reversible), EC 2.5.1.18
   dopaminochrome + GSH → 5-S-glutathionyl-aminochrome reduced  (cytosol)
   Genes: GSTP1

6556. MAR06815_EXP_3, EC 2.5.1.18
   5-S-glutathionyl-aminochrome reduced → dopaminochrome + GSH  (cytosol)
   Genes: GSTP1

6557. (reversible), EC 2.5.1.18
   dopaminochrome + GSH → 5-S-glutathionyl-aminochrome reduced  (cytosol)
   Genes: MGST2

6558. MAR06815_EXP_4, EC 2.5.1.18
   5-S-glutathionyl-aminochrome reduced → dopaminochrome + GSH  (cytosol)
   Genes: MGST2

6559. (reversible), EC 2.5.1.18
   dopaminochrome + GSH → 5-S-glutathionyl-aminochrome reduced  (cytosol)
   Genes: GSTZ1

6560. MAR06815_EXP_5, EC 2.5.1.18
   5-S-glutathionyl-aminochrome reduced → dopaminochrome + GSH  (cytosol)
   Genes: GSTZ1

6561. (reversible), EC 2.5.1.18
   dopaminochrome + GSH → 5-S-glutathionyl-aminochrome reduced  (cytosol)
   Genes: GSTT2B

6562. MAR06815_EXP_6, EC 2.5.1.18
   5-S-glutathionyl-aminochrome reduced → dopaminochrome + GSH  (cytosol)
   Genes: GSTT2B

6563. (reversible), EC 2.5.1.18
   dopaminochrome + GSH → 5-S-glutathionyl-aminochrome reduced  (cytosol)
   Genes: GSTM1

6564. MAR06815_EXP_7, EC 2.5.1.18
   5-S-glutathionyl-aminochrome reduced → dopaminochrome + GSH  (cytosol)
   Genes: GSTM1

6565. (reversible), EC 2.5.1.18
   dopaminochrome + GSH → 5-S-glutathionyl-aminochrome reduced  (cytosol)
   Genes: GSTM5

6566. MAR06815_EXP_8, EC 2.5.1.18
   5-S-glutathionyl-aminochrome reduced → dopaminochrome + GSH  (cytosol)
   Genes: GSTM5

6567. (reversible), EC 2.5.1.18
   dopaminochrome + GSH → 5-S-glutathionyl-aminochrome reduced  (cytosol)
   Genes: GSTM3

6568. MAR06815_EXP_9, EC 2.5.1.18
   5-S-glutathionyl-aminochrome reduced → dopaminochrome + GSH  (cytosol)
   Genes: GSTM3

6569. MAR06817, EC 1.6.5.5
   dopaminochrome + H+ + NADPH → leukoaminochrome + NADP+  (cytosol)
   Genes: CRYZ

6570. (reversible), EC 1.6.5.5
   leukoaminochrome + NADP+ → dopaminochrome + H+ + NADPH  (cytosol)
   Genes: CRYZ

6571. 2, 3-Dihydro-1H-Indole-5, 6-Dione Tautomerization (reversible)
   dopaminochrome → 2,3-Dihydro-1H-Indole-5,6-Dione  (cytosol)

6572. Dt-Diaphorase: NADP Quinone Oxireductase
   H+ + 2,3-Dihydro-1H-Indole-5,6-Dione + NADPH → leukoaminochrome + NADP+  (cytosol)
   Genes: NQO1

6573. Leukoaminochrome Autoxidation
   leukoaminochrome + O2 → H2O2 + 2,3-Dihydro-1H-Indole-5,6-Dione  (cytosol)

6574. Dt-Diaphorase: NAD Quinone Oxireductase
   H+ + 2,3-Dihydro-1H-Indole-5,6-Dione + NADH → leukoaminochrome + NAD+  (cytosol)
   Genes: NQO1

6575. 2, 3-Dihydro-1H-Indole-5, 6-Dione Tautomerization
   2,3-Dihydro-1H-Indole-5,6-Dione → dopaminochrome  (cytosol)

6576. Tyrosinase: 5, 6-Dihydroxyindole Oxygen Oxidoreductase, EC 1.14.18.1
   2 dopaminochrome + O2 → 2 H2O + 2 indole-5,6-quinone  (cytosol)
   Genes: TYR

6577. MAR08540
   5,6-dihydroxyindole-2-carboxylate + O2 + indole-5,6-quinone → H2O + eumelanin  (cytosol)

6578. 2, 3-Dihydro-1H-Indole-5, 6-Dione Glutathione Conjugation, EC 2.5.1.18
   GSH + 2,3-Dihydro-1H-Indole-5,6-Dione → 4-S-Glutathionyl-5,6-Dihydroxyindoline  (cytosol)
   Genes: GSTM2

6579. 2, 3-Dihydro-1H-Indole-5, 6-Dione Glutathione Conjugation (reversible), EC 2.5.1.18
   4-S-Glutathionyl-5,6-Dihydroxyindoline → GSH + 2,3-Dihydro-1H-Indole-5,6-Dione  (cytosol)
   Genes: GSTM2

6580. (R)-S-Lactoylglutathione methylglyoxal-lyase (isomerizing), EC 4.4.1.5
   GSH + methylglyoxal → (R)-S-lactoylglutathione  (cytosol)
   Genes: GLOD4

6581. (R)-S-Lactoylglutathione hydrolase, EC 3.1.2.6
   (R)-S-lactoylglutathione + H2O → D-lactate + GSH + H+  (cytosol)
   Genes: HAGHL

6582. glutathione:hydrogen-peroxide oxidoreductase, EC 1.11.1.9, 1.11.1.15
   2 GSH + H2O2 → GSSG + 2 H2O  (cytosol)
   Genes: GPX7

6583. glutathione:hydrogen-peroxide oxidoreductase, EC 1.11.1.9, 1.11.1.15
   2 GSH + H2O2 → GSSG + 2 H2O  (cytosol)
   Genes: GPX6

6584. glutathione:hydrogen-peroxide oxidoreductase, EC 1.11.1.9, 1.11.1.15
   2 GSH + H2O2 → GSSG + 2 H2O  (cytosol)
   Genes: GPX3

6585. glutathione:hydrogen-peroxide oxidoreductase, EC 1.11.1.9, 1.11.1.15
   2 GSH + H2O2 → GSSG + 2 H2O  (cytosol)
   Genes: GPX5

6586. glutathione:hydrogen-peroxide oxidoreductase, EC 1.11.1.9, 1.11.1.15
   2 GSH + H2O2 → GSSG + 2 H2O  (cytosol)
   Genes: GPX1

6587. glutathione:hydrogen-peroxide oxidoreductase, EC 1.11.1.9, 1.11.1.15
   2 GSH + H2O2 → GSSG + 2 H2O  (cytosol)
   Genes: PRDX1

6588. glutathione:hydrogen-peroxide oxidoreductase, EC 1.11.1.9, 1.11.1.15
   2 GSH + H2O2 → GSSG + 2 H2O  (cytosol)
   Genes: PRDX6

6589. glutathione:hydrogen-peroxide oxidoreductase, EC 1.11.1.9, 1.11.1.15
   2 GSH + H2O2 → GSSG + 2 H2O  (cytosol)
   Genes: PRDX5

6590. glutathione:hydrogen-peroxide oxidoreductase, EC 1.11.1.9, 1.11.1.15
   2 GSH + H2O2 → GSSG + 2 H2O  (cytosol)
   Genes: GPX8

6591. glutathione:hydrogen-peroxide oxidoreductase, EC 1.11.1.9, 1.11.1.15
   2 GSH + H2O2 → GSSG + 2 H2O  (cytosol)
   Genes: PRDX3

6592. glutathione:hydrogen-peroxide oxidoreductase, EC 1.11.1.9, 1.11.1.15
   2 GSH + H2O2 → GSSG + 2 H2O  (cytosol)
   Genes: GPX4

6593. glutathione:hydrogen-peroxide oxidoreductase, EC 1.11.1.9, 1.11.1.15
   2 GSH + H2O2 → GSSG + 2 H2O  (cytosol)
   Genes: PRDX2

6594. glutathione:hydrogen-peroxide oxidoreductase, EC 1.11.1.9, 1.11.1.15
   2 GSH + H2O2 → GSSG + 2 H2O  (cytosol)
   Genes: GPX2

6595. glutathione gamma-glutamylaminopeptidase, EC 2.3.2.2, 3.4.11.4
   GSH + H2O → cys-gly + glutamate  (cytosol)
   Genes: GGT5

6596. (reversible), EC 2.3.2.2
   cys-gly + gamma-L-glutamyl-L-alanine → alanine + GSH  (cytosol)
   Genes: GGT7

6597. glutathione gamma-glutamylaminopeptidase, EC 2.3.2.2, 3.4.11.4
   GSH + H2O → cys-gly + glutamate  (cytosol)
   Genes: GGT1

6598. (reversible), EC 2.3.2.2
   cys-gly + gamma-L-glutamyl-L-alanine → alanine + GSH  (cytosol)
   Genes: GGT6

6599. glutathione gamma-glutamylaminopeptidase, EC 2.3.2.2, 3.4.11.4
   GSH + H2O → cys-gly + glutamate  (cytosol)
   Genes: GGTLC2

6600. (reversible), EC 2.3.2.2
   cys-gly + gamma-L-glutamyl-L-alanine → alanine + GSH  (cytosol)
   Genes: GGTLC3

6601. glutathione gamma-glutamylaminopeptidase, EC 2.3.2.2, 3.4.11.4
   GSH + H2O → cys-gly + glutamate  (cytosol)
   Genes: GGT7

6602. glutathione gamma-glutamylaminopeptidase, EC 2.3.2.2, 3.4.11.4
   GSH + H2O → cys-gly + glutamate  (cytosol)
   Genes: GGT6

6603. glutathione gamma-glutamylaminopeptidase, EC 2.3.2.2, 3.4.11.4
   GSH + H2O → cys-gly + glutamate  (cytosol)
   Genes: GGTLC3

6604. MAR05337_EXP_2, EC 2.5.1.-
   GSH + urocanate → S-[2-carboxy-1-(1H-imidazol-4-yl)ethyl]glutathione  (cytosol)
   Genes: ARID4B

6605. (reversible), EC 2.5.1.-
   S-[2-carboxy-1-(1H-imidazol-4-yl)ethyl]glutathione → GSH + urocanate  (cytosol)
   Genes: ARID4B

6606. MAR05337_EXP_3, EC 2.5.1.-
   GSH + urocanate → S-[2-carboxy-1-(1H-imidazol-4-yl)ethyl]glutathione  (cytosol)
   Genes: DHDDS

6607. (reversible), EC 2.5.1.-
   S-[2-carboxy-1-(1H-imidazol-4-yl)ethyl]glutathione → GSH + urocanate  (cytosol)
   Genes: DHDDS

6608. MAR05337_EXP_4, EC 2.5.1.-
   GSH + urocanate → S-[2-carboxy-1-(1H-imidazol-4-yl)ethyl]glutathione  (cytosol)
   Genes: UBIAD1

6609. (reversible), EC 2.5.1.-
   S-[2-carboxy-1-(1H-imidazol-4-yl)ethyl]glutathione → GSH + urocanate  (cytosol)
   Genes: UBIAD1